SRR9274648.asm1 (Gibbons-Lab/2021_microbiome_course_data): Glyoxylate and dicarboxylate metabolism
Organism: an organism or community that the file does not name
4 reactions and 3 genes.
The model file names no subsystems; reactions are grouped by the subsystem or pathway that their identifiers have in BiGG, VMH, KEGG or MetaCyc, so a group may be only a fragment of its pathway.

reaction | equation | compartment | EC | gene rule | PMID
DDPGA: 2-dehydro-3-deoxy-phosphogluconate aldolase | 4 Hydroxy 2 oxoglutarate <=> Glyoxylate + Pyruvate | cytosol | 4.1.3.16, 4.1.3.42 | - | -
GLXO1: Glyoxylate oxidase | Glyoxylate + H2O + NAD+ => 2 H+ + NADH + Oxalate | cytosol | - | k141_25_151 | -
SPT_syn: Serine-glyoxilate aminotransferase | Glyoxylate + L-Serine <=> Glycine + Hydroxypyruvate | cytosol | 2.6.1.45 | - | -
HBCHLR: (3R)-3-Hydroxybutanoyl-CoA hydro-lyase | (R)-3-Hydroxybutyryl-CoA <=> Crotonoyl-CoA + H2O | cytosol | 4.2.1.55 | k141_11_66 or k141_11_67 | -

Genes: k141_25_151, k141_11_66, k141_11_67